Folate biosynthesis - Mesorhizobium sp. NBSH29
KEGG pathway mesn00790
Organism: Mesorhizobium sp. NBSH29
Derived from the reference map by orthology, which does not show that the pathway is active here.
Only part of this genome's gene assignments is listed here.
Class: Metabolism > Metabolism of cofactors and vitamins

[Reactions]
  GTP => 2,5-Diamino-6-(5-phospho-D-ribosylamino)pyrimidin-4(3H)-one. GTP + 4 H2O <=> Formate + 2,5-Diamino-6-(5-phospho-D-ribosylamino)pyrimidin-4(3H)-one + 2 Orthophosphate (R00425, EC 3.5.4.25). Catalysed by 3,4-dihydroxy 2-butanone 4-phosphate synthase / GTP cyclohydrolase II: ribB (GA830_09845).
  GTP => (8S)-3',8-Cyclo-7,8-dihydroguanosine 5'-triphosphate. GTP + S-Adenosyl-L-methionine + Reduced acceptor <=> (8S)-3',8-Cyclo-7,8-dihydroguanosine 5'-triphosphate + 5'-Deoxyadenosine + L-Methionine + Acceptor (R09394, EC 4.1.99.22). Catalysed by GTP 3',8-cyclase: moaA (GA830_15455).
  Molybdopterin => Adenylated molybdopterin. ATP + Molybdopterin <=> Diphosphate + Adenylated molybdopterin (R09726, EC 2.7.7.75). Catalysed by molybdopterin adenylyltransferase: moaB (GA830_09695).
